modelKMX_PH20 (edkerk/pcSecYeastSpecies): Reactions with no subsystem (part 31 of 106)
Organism: an organism or community that the file does not name
17129 reactions and 738 genes.

6591. KLMA_50493 folding into m
   KLMA 50493 peptide => KLMA 50493 folding  (mitochondrion)

6592. KLMA_50493 Misfolding
   KLMA 50493 folding => KLMA 50493 misfolding  (mitochondrion)

6593. KLMA_50493 Misfolding
   KLMA 50493 misfolding => KLMA 50493 subunit  (mitochondrion)

6594. KLMA 50506 OG M1 M9 ERAD2B
   KLMA_50506_OG_M1_M9_misf => KLMA_50506_OG_M1_M9_misf_G1  (endoplasmic reticulum)

6595. KLMA 50506 OG M1 M9 GPImisfoldII
   KLMA_50506_OG_M1_M9_misf_G3 => KLMA_50506_OG_M1_M9_misf_G4  (endoplasmic reticulum)

6596. KLMA_50506_OG_M1_M9_Survaliancecplx formation of misfoled protein_Yos9p_Hrd3p_Hrd1p_Usa1p_Der1p
   KLMA_50506_OG_M1_M9_misf_G4 => KLMA_50506_OG_M1_M9_misf_G5  (endoplasmic reticulum)

6597. KLMA_50506_degradation_misfolding_c
   KLMA 50506 misfolding => KLMA 50506 subunit  (cytoplasm)

6598. r_KLMA_50506_subunit_degradation
   1136 ATP + 1136 H2O + KLMA 50506 subunit => 1136 H+ + 1136 ADP + 1136 phosphate + 54 L-glycine + 87 L-serine + 74 L-glutamate + 21 L-glutamine + 44 L-aspartate + 63 L-alanine + 40 L-asparagine + 41 L-arginine + 55 L-threonine + 10 L-cysteine + 15 L-tryptophan + 13 L-methionine + 84 L-leucine + 55 L-valine + 53 L-isoleucine + 49 L-lysine + 36 L-proline + 24 L-histidine + 38 L-phenylalanine + 19 L-tyrosine  (cytoplasm)

6599. KLMA 50506 OG M1 M9 cycle accumulation
   KLMA_50506_OG_M1_M9_misf => KLMA_50506_OG_M1_M9_misf2  (endoplasmic reticulum)

6600. KLMA 50506 OG M1 M8 GLNG Golgi N linked glycosylation I sec Och1p complex
   5 GDP-alpha-D-mannose[Golgi] + KLMA 50506 OG M1 M8[Golgi] => 5 GDP[Golgi] + KLMA 50506 OG M1 M8 GNG G1[Golgi]  (Golgi)

6601. KLMA 50506 OG M1 M8 GLNG Golgi N linked glycosylation II sec MPOLI complex
   5 GDP-alpha-D-mannose[Golgi] + KLMA 50506 OG M1 M8 GNG G1[Golgi] => 5 GDP[Golgi] + KLMA 50506 OG M1 M8 GNG G2[Golgi]  (Golgi)

6602. KLMA 50506 OG M1 M8 GLNG Golgi N linked glycosylation III sec MPoLII complex
   39 GDP-alpha-D-mannose[Golgi] + KLMA 50506 OG M1 M8 GNG G2[Golgi] => 39 GDP[Golgi] + KLMA 50506 OG M1 M8 GNG G3[Golgi]  (Golgi)

6603. KLMA 50506 OG M1 M8 GLNG Golgi N linked glycosylation II sec Mnn1p Mnn2p Mnn5p complex
   5 GDP-alpha-D-mannose[Golgi] + KLMA 50506 OG M1 M8 GNG G3[Golgi] => 5 GDP[Golgi] + KLMA 50506 OG M1 M8 GNG G4[Golgi]  (Golgi)

6604. KLMA 50506 OG M1 M8 GNG G4 GLOG Golgi O linked manosylation I sec Kre2p ktr1p ktr3p complex
   3 GDP-alpha-D-mannose[Golgi] + KLMA 50506 OG M1 M8 GNG G4[Golgi] => 3 GDP[Golgi] + KLMA 50506 OG M1 M8 GNG G4 GOG G1[Golgi]  (Golgi)

6605. KLMA 50506 OG M1 M8 GNG G4 GLOG Golgi O linked manosylation II sec Mnn1p complex
   2 GDP-alpha-D-mannose[Golgi] + KLMA 50506 OG M1 M8 GNG G4 GOG G1[Golgi] => 2 GDP[Golgi] + KLMA 50506 OG M1 M8 GNG G4 GOG G2[Golgi]  (Golgi)

6606. KLMA_50506_OG_M1_M8_GNG_G4_GOG_G2 Mature
   KLMA 50506 OG M1 M8 GNG G4 GOG G2[Golgi] => KLMA 50506 OG M1 M8 GNG G4 GOG G2 mature[Golgi]  (Golgi)

6607. KLMA_50507_ERAD2B
   KLMA_50507_misf => KLMA_50507_misf_G1  (endoplasmic reticulum)

6608. KLMA_50507_ER no real function3
   KLMA_50507_misf_G1 => KLMA_50507_misf_G2  (endoplasmic reticulum)

6609. KLMA_50507_ER no real function4
   KLMA_50507_misf_G2 => KLMA_50507_misf_G3  (endoplasmic reticulum)

6610. KLMA 50507 GPImisfoldII
   KLMA_50507_misf_G3 => KLMA_50507_misf_G4  (endoplasmic reticulum)

6611. KLMA_50507_Survaliancecplx formation of misfoled protein_Yos9p_Hrd3p_Hrd1p_Usa1p_Der1p
   KLMA_50507_misf_G4 => KLMA_50507_misf_G5  (endoplasmic reticulum)

6612. KLMA 50507 ERAD sec Dsk2p Rad23p Uba1p complex
   KLMA 50507 misf G6 => KLMA 50507 misfolding  (cytoplasm)

6613. KLMA_50507_degradation_misfolding_c
   KLMA 50507 misfolding => KLMA 50507 subunit  (cytoplasm)

6614. r_KLMA_50507_subunit_degradation
   1079 ATP + 1079 H2O + KLMA 50507 subunit => 1079 H+ + 1079 ADP + 1079 phosphate + 65 L-glycine + 91 L-serine + 32 L-glutamate + 19 L-glutamine + 37 L-aspartate + 47 L-alanine + 48 L-asparagine + 35 L-arginine + 48 L-threonine + 11 L-cysteine + 13 L-tryptophan + 20 L-methionine + 81 L-leucine + 43 L-valine + 63 L-isoleucine + 44 L-lysine + 24 L-proline + 13 L-histidine + 59 L-phenylalanine + 38 L-tyrosine  (cytoplasm)

6615. KLMA_50507_cycle_accumulation
   KLMA_50507_misf => KLMA_50507_misf2  (endoplasmic reticulum)

6616. KLMA_50507 Mature
   KLMA_50507[Golgi] => KLMA 50507 mature[Golgi]  (Golgi)

6617. KLMA_50513 folding into m
   KLMA 50513 peptide => KLMA 50513 folding  (mitochondrion)

6618. KLMA_50513 Misfolding
   KLMA 50513 folding => KLMA 50513 misfolding  (mitochondrion)

6619. KLMA_50513 Misfolding
   KLMA 50513 misfolding => KLMA 50513 subunit  (mitochondrion)

6620. KLMA_50550_ERAD2B
   KLMA_50550_misf => KLMA_50550_misf_G1  (endoplasmic reticulum)

6621. KLMA_50550_ER no real function3
   KLMA_50550_misf_G1 => KLMA_50550_misf_G2  (endoplasmic reticulum)

6622. KLMA_50550_ER no real function4
   KLMA_50550_misf_G2 => KLMA_50550_misf_G3  (endoplasmic reticulum)

6623. KLMA 50550 GPImisfoldII
   KLMA_50550_misf_G3 => KLMA_50550_misf_G4  (endoplasmic reticulum)

6624. KLMA_50550_Survaliancecplx formation of misfoled protein_Yos9p_Hrd3p_Hrd1p_Usa1p_Der1p
   KLMA_50550_misf_G4 => KLMA_50550_misf_G5  (endoplasmic reticulum)

6625. KLMA 50550 ERAD sec Dsk2p Rad23p Uba1p complex
   KLMA 50550 misf G6 => KLMA 50550 misfolding  (cytoplasm)

6626. KLMA_50550_degradation_misfolding_c
   KLMA 50550 misfolding => KLMA 50550 subunit  (cytoplasm)

6627. r_KLMA_50550_subunit_degradation
   213 ATP + 213 H2O + KLMA 50550 subunit => 213 H+ + 213 ADP + 213 phosphate + 13 L-glycine + 9 L-serine + 7 L-glutamate + 6 L-glutamine + 2 L-aspartate + 16 L-alanine + 6 L-asparagine + 4 L-arginine + 15 L-threonine + 3 L-cysteine + 2 L-tryptophan + 4 L-methionine + 19 L-leucine + 13 L-valine + 11 L-isoleucine + 10 L-lysine + 10 L-proline + 4 L-histidine + 4 L-phenylalanine + 7 L-tyrosine  (cytoplasm)

6628. KLMA_50550_cycle_accumulation
   KLMA_50550_misf => KLMA_50550_misf2  (endoplasmic reticulum)

6629. KLMA_50550 Mature
   KLMA_50550[Golgi] => KLMA 50550 mature[Golgi]  (Golgi)

6630. KLMA 50573 M9 ERAD2B
   KLMA_50573_M9_misf => KLMA_50573_M9_misf_G1  (endoplasmic reticulum)

6631. KLMA 50573 M9 GPImisfoldII
   KLMA_50573_M9_misf_G3 => KLMA_50573_M9_misf_G4  (endoplasmic reticulum)

6632. KLMA 50573 M9 sec Cue1p Ubc6p Ubc7p Hrd1p Hrd3p Der1p complex
   KLMA_50573_M9_misf_G4 => KLMA_50573_M9_misf_G5  (endoplasmic reticulum)

6633. KLMA 50573 M9 ERADM2 sec Cue1p Ubc6p Ubc7p Doa10p complex
   KLMA_50573_M9_misf_G4 => KLMA_50573_M9_misf_G5  (endoplasmic reticulum)

6634. KLMA_50573_degradation_misfolding_c
   KLMA 50573 misfolding => KLMA 50573 subunit  (cytoplasm)

6635. r_KLMA_50573_subunit_degradation
   366 ATP + 366 H2O + KLMA 50573 subunit => 366 H+ + 366 ADP + 366 phosphate + 3 L-glycine + 16 L-serine + 8 L-glutamate + 13 L-glutamine + 10 L-aspartate + 17 L-alanine + 10 L-asparagine + 9 L-arginine + 19 L-threonine + 4 L-cysteine + 9 L-tryptophan + 12 L-methionine + 42 L-leucine + 14 L-valine + 34 L-isoleucine + 18 L-lysine + 3 L-proline + 11 L-histidine + 16 L-phenylalanine + 15 L-tyrosine  (cytoplasm)

6636. KLMA 50573 M9 cycle accumulation
   KLMA_50573_M9_misf => KLMA_50573_M9_misf2  (endoplasmic reticulum)

6637. KLMA 50573 M8 GLNG Golgi N linked glycosylation I sec Och1p complex
   2 GDP-alpha-D-mannose[Golgi] + KLMA 50573 M8[Golgi] => 2 GDP[Golgi] + KLMA 50573 M8 GNG G1[Golgi]  (Golgi)

6638. KLMA 50573 M8 GLNG Golgi N linked glycosylation II sec MPOLI complex
   2 GDP-alpha-D-mannose[Golgi] + KLMA 50573 M8 GNG G1[Golgi] => 2 GDP[Golgi] + KLMA 50573 M8 GNG G2[Golgi]  (Golgi)

6639. KLMA 50573 M8 GLNG Golgi N linked glycosylation III sec MPoLII complex
   15.6 GDP-alpha-D-mannose[Golgi] + KLMA 50573 M8 GNG G2[Golgi] => 15.6 GDP[Golgi] + KLMA 50573 M8 GNG G3[Golgi]  (Golgi)

6640. KLMA 50573 M8 GLNG Golgi N linked glycosylation II sec Mnn1p Mnn2p Mnn5p complex
   2 GDP-alpha-D-mannose[Golgi] + KLMA 50573 M8 GNG G3[Golgi] => 2 GDP[Golgi] + KLMA 50573 M8 GNG G4[Golgi]  (Golgi)

6641. KLMA_50573_M8_GNG_G4 Mature
   KLMA 50573 M8 GNG G4[Golgi] => KLMA 50573 M8 GNG G4 mature[Golgi]  (Golgi)

6642. KLMA_50578_ERAD2B
   KLMA_50578_misf => KLMA_50578_misf_G1  (endoplasmic reticulum)

6643. KLMA_50578_ER no real function3
   KLMA_50578_misf_G1 => KLMA_50578_misf_G2  (endoplasmic reticulum)

6644. KLMA_50578_ER no real function4
   KLMA_50578_misf_G2 => KLMA_50578_misf_G3  (endoplasmic reticulum)

6645. KLMA 50578 GPImisfoldII
   KLMA_50578_misf_G3 => KLMA_50578_misf_G4  (endoplasmic reticulum)

6646. KLMA_50578_Survaliancecplx formation of misfoled protein_Yos9p_Hrd3p_Hrd1p_Usa1p_Der1p
   KLMA_50578_misf_G4 => KLMA_50578_misf_G5  (endoplasmic reticulum)

6647. KLMA 50578 ERAD sec Dsk2p Rad23p Uba1p complex
   KLMA 50578 misf G6 => KLMA 50578 misfolding  (cytoplasm)

6648. KLMA_50578_degradation_misfolding_c
   KLMA 50578 misfolding => KLMA 50578 subunit  (cytoplasm)

6649. r_KLMA_50578_subunit_degradation
   419 ATP + 419 H2O + KLMA 50578 subunit => 419 H+ + 419 ADP + 419 phosphate + 16 L-glycine + 24 L-serine + 20 L-glutamate + 6 L-glutamine + 18 L-aspartate + 16 L-alanine + 29 L-asparagine + 24 L-arginine + 14 L-threonine + 4 L-cysteine + 2 L-tryptophan + 5 L-methionine + 33 L-leucine + 23 L-valine + 26 L-isoleucine + 21 L-lysine + 15 L-proline + 9 L-histidine + 8 L-phenylalanine + 11 L-tyrosine  (cytoplasm)

6650. KLMA_50578_cycle_accumulation
   KLMA_50578_misf => KLMA_50578_misf2  (endoplasmic reticulum)

6651. KLMA_50578 Mature
   KLMA_50578[Golgi] => KLMA 50578 mature[Golgi]  (Golgi)

6652. KLMA_50578_mature_GLER3_final demand
   KLMA_50578_mature => KLMA_50578_folding  (endoplasmic reticulum)

6653. KLMA_50581 folding into m
   KLMA 50581 peptide => KLMA 50581 folding  (mitochondrion)

6654. KLMA_50581 Misfolding
   KLMA 50581 folding => KLMA 50581 misfolding  (mitochondrion)

6655. KLMA_50581 Misfolding
   KLMA 50581 misfolding => KLMA 50581 subunit  (mitochondrion)

6656. KLMA_50597_ERAD2B
   KLMA_50597_misf => KLMA_50597_misf_G1  (endoplasmic reticulum)

6657. KLMA_50597_ER no real function3
   KLMA_50597_misf_G1 => KLMA_50597_misf_G2  (endoplasmic reticulum)

6658. KLMA_50597_ER no real function4
   KLMA_50597_misf_G2 => KLMA_50597_misf_G3  (endoplasmic reticulum)

6659. KLMA 50597 GPImisfoldII
   KLMA_50597_misf_G3 => KLMA_50597_misf_G4  (endoplasmic reticulum)

6660. KLMA 50597 sec Cue1p Ubc6p Ubc7p Hrd1p Hrd3p Der1p complex
   KLMA_50597_misf_G4 => KLMA_50597_misf_G5  (endoplasmic reticulum)

6661. KLMA_50597_ERADM2_sec_Cue1p_Ubc6p_Ubc7p_Doa10p_complex
   KLMA_50597_misf_G4 => KLMA_50597_misf_G5  (endoplasmic reticulum)

6662. KLMA 50597 ERAD sec Dsk2p Rad23p Uba1p complex
   KLMA 50597 misf G6 => KLMA 50597 misfolding  (cytoplasm)

6663. KLMA_50597_degradation_misfolding_c
   KLMA 50597 misfolding => KLMA 50597 subunit  (cytoplasm)

6664. r_KLMA_50597_subunit_degradation
   22 ATP + 22 H2O + KLMA 50597 subunit => 22 H+ + 22 ADP + 22 phosphate + L-glycine + L-serine + 2 L-glutamine + L-asparagine + 2 L-threonine + L-methionine + L-leucine + L-valine + 3 L-isoleucine + 2 L-lysine + 2 L-histidine + L-tyrosine  (cytoplasm)

6665. KLMA_50597_cycle_accumulation
   KLMA_50597_misf => KLMA_50597_misf2  (endoplasmic reticulum)

6666. KLMA_50597 Mature
   KLMA_50597[Golgi] => KLMA 50597 mature[Golgi]  (Golgi)

6667. KLMA 50609 M9 ERAD2B
   KLMA_50609_M9_misf => KLMA_50609_M9_misf_G1  (endoplasmic reticulum)

6668. KLMA 50609 M9 GPImisfoldII
   KLMA_50609_M9_misf_G3 => KLMA_50609_M9_misf_G4  (endoplasmic reticulum)

6669. KLMA 50609 M9 sec Cue1p Ubc6p Ubc7p Hrd1p Hrd3p Der1p complex
   KLMA_50609_M9_misf_G4 => KLMA_50609_M9_misf_G5  (endoplasmic reticulum)

6670. KLMA 50609 M9 ERADM2 sec Cue1p Ubc6p Ubc7p Doa10p complex
   KLMA_50609_M9_misf_G4 => KLMA_50609_M9_misf_G5  (endoplasmic reticulum)

6671. KLMA_50609_degradation_misfolding_c
   KLMA 50609 misfolding => KLMA 50609 subunit  (cytoplasm)

6672. r_KLMA_50609_subunit_degradation
   687 ATP + 687 H2O + KLMA 50609 subunit => 687 H+ + 687 ADP + 687 phosphate + 26 L-glycine + 52 L-serine + 25 L-glutamate + 13 L-glutamine + 15 L-aspartate + 20 L-alanine + 27 L-asparagine + 19 L-arginine + 28 L-threonine + 8 L-cysteine + 12 L-tryptophan + 6 L-methionine + 65 L-leucine + 41 L-valine + 44 L-isoleucine + 19 L-lysine + 28 L-proline + 9 L-histidine + 44 L-phenylalanine + 29 L-tyrosine  (cytoplasm)

6673. KLMA 50609 M9 cycle accumulation
   KLMA_50609_M9_misf => KLMA_50609_M9_misf2  (endoplasmic reticulum)

6674. KLMA 50609 M8 GLNG Golgi N linked glycosylation I sec Och1p complex
   3 GDP-alpha-D-mannose[Golgi] + KLMA 50609 M8[Golgi] => 3 GDP[Golgi] + KLMA 50609 M8 GNG G1[Golgi]  (Golgi)

6675. KLMA 50609 M8 GLNG Golgi N linked glycosylation II sec MPOLI complex
   3 GDP-alpha-D-mannose[Golgi] + KLMA 50609 M8 GNG G1[Golgi] => 3 GDP[Golgi] + KLMA 50609 M8 GNG G2[Golgi]  (Golgi)

6676. KLMA 50609 M8 GLNG Golgi N linked glycosylation III sec MPoLII complex
   23.4 GDP-alpha-D-mannose[Golgi] + KLMA 50609 M8 GNG G2[Golgi] => 23.4 GDP[Golgi] + KLMA 50609 M8 GNG G3[Golgi]  (Golgi)

6677. KLMA 50609 M8 GLNG Golgi N linked glycosylation II sec Mnn1p Mnn2p Mnn5p complex
   3 GDP-alpha-D-mannose[Golgi] + KLMA 50609 M8 GNG G3[Golgi] => 3 GDP[Golgi] + KLMA 50609 M8 GNG G4[Golgi]  (Golgi)

6678. KLMA_50609_M8_GNG_G4 Mature
   KLMA 50609 M8 GNG G4[Golgi] => KLMA 50609 M8 GNG G4 mature[Golgi]  (Golgi)

6679. KLMA_50625_ERAD2B
   KLMA_50625_misf => KLMA_50625_misf_G1  (endoplasmic reticulum)

6680. KLMA_50625_ER no real function3
   KLMA_50625_misf_G1 => KLMA_50625_misf_G2  (endoplasmic reticulum)

6681. KLMA_50625_ER no real function4
   KLMA_50625_misf_G2 => KLMA_50625_misf_G3  (endoplasmic reticulum)

6682. KLMA 50625 GPImisfoldII
   KLMA_50625_misf_G3 => KLMA_50625_misf_G4  (endoplasmic reticulum)

6683. KLMA_50625_Survaliancecplx formation of misfoled protein_Yos9p_Hrd3p_Hrd1p_Usa1p_Der1p
   KLMA_50625_misf_G4 => KLMA_50625_misf_G5  (endoplasmic reticulum)

6684. KLMA 50625 ERAD sec Dsk2p Rad23p Uba1p complex
   KLMA 50625 misf G6 => KLMA 50625 misfolding  (cytoplasm)

6685. KLMA_50625_degradation_misfolding_c
   KLMA 50625 misfolding => KLMA 50625 subunit  (cytoplasm)

6686. r_KLMA_50625_subunit_degradation
   711 ATP + 711 H2O + KLMA 50625 subunit => 711 H+ + 711 ADP + 711 phosphate + 32 L-glycine + 43 L-serine + 28 L-glutamate + 22 L-glutamine + 33 L-aspartate + 31 L-alanine + 23 L-asparagine + 24 L-arginine + 29 L-threonine + 10 L-cysteine + 16 L-tryptophan + 17 L-methionine + 50 L-leucine + 37 L-valine + 58 L-isoleucine + 29 L-lysine + 10 L-proline + 10 L-histidine + 25 L-phenylalanine + 21 L-tyrosine  (cytoplasm)

6687. KLMA_50625_cycle_accumulation
   KLMA_50625_misf => KLMA_50625_misf2  (endoplasmic reticulum)

6688. KLMA_50625 Mature
   KLMA_50625[Golgi] => KLMA 50625 mature[Golgi]  (Golgi)

6689. KLMA 50637 GPI G6 M9 ERAD2B
   KLMA_50637_GPI_G6_M9_misf => KLMA_50637_GPI_G6_M9_misf_G1  (endoplasmic reticulum)

6690. KLMA_50637_GPI_G6_M9_Survaliancecplx formation of misfoled protein_Yos9p_Hrd3p_Hrd1p_Usa1p_Der1p
   KLMA_50637_GPI_G6_M9_misf_G4 => KLMA_50637_GPI_G6_M9_misf_G5  (endoplasmic reticulum)

6691. KLMA_50637_degradation_misfolding_c
   KLMA 50637 misfolding => KLMA 50637 subunit  (cytoplasm)

6692. r_KLMA_50637_subunit_degradation
   692 ATP + 692 H2O + KLMA 50637 subunit => 692 H+ + 692 ADP + 692 phosphate + 31 L-glycine + 65 L-serine + 20 L-glutamate + 8 L-glutamine + 13 L-aspartate + 45 L-alanine + 18 L-asparagine + 19 L-arginine + 32 L-threonine + 10 L-cysteine + 11 L-tryptophan + 19 L-methionine + 58 L-leucine + 48 L-valine + 41 L-isoleucine + 19 L-lysine + 17 L-proline + 9 L-histidine + 32 L-phenylalanine + 19 L-tyrosine  (cytoplasm)

6693. KLMA 50637 GPI G6 M9 cycle accumulation
   KLMA_50637_GPI_G6_M9_misf => KLMA_50637_GPI_G6_M9_misf2  (endoplasmic reticulum)

6694. KLMA 50637 GPI G6 M8 GLNG Golgi N linked glycosylation I sec Och1p complex
   2 GDP-alpha-D-mannose[Golgi] + KLMA 50637 GPI G6 M8[Golgi] => 2 GDP[Golgi] + KLMA 50637 GPI G6 M8 GNG G1[Golgi]  (Golgi)

6695. KLMA 50637 GPI G6 M8 GLNG Golgi N linked glycosylation II sec MPOLI complex
   2 GDP-alpha-D-mannose[Golgi] + KLMA 50637 GPI G6 M8 GNG G1[Golgi] => 2 GDP[Golgi] + KLMA 50637 GPI G6 M8 GNG G2[Golgi]  (Golgi)

6696. KLMA 50637 GPI G6 M8 GLNG Golgi N linked glycosylation III sec MPoLII complex
   15.6 GDP-alpha-D-mannose[Golgi] + KLMA 50637 GPI G6 M8 GNG G2[Golgi] => 15.6 GDP[Golgi] + KLMA 50637 GPI G6 M8 GNG G3[Golgi]  (Golgi)

6697. KLMA 50637 GPI G6 M8 GLNG Golgi N linked glycosylation II sec Mnn1p Mnn2p Mnn5p complex
   2 GDP-alpha-D-mannose[Golgi] + KLMA 50637 GPI G6 M8 GNG G3[Golgi] => 2 GDP[Golgi] + KLMA 50637 GPI G6 M8 GNG G4[Golgi]  (Golgi)

6698. KLMA_50637_GPI_G6_M8_GNG_G4 Mature
   KLMA 50637 GPI G6 M8 GNG G4[Golgi] => KLMA 50637 GPI G6 M8 GNG G4 mature[Golgi]  (Golgi)

6699. KLMA 60002 M9 ERAD2B
   KLMA_60002_M9_misf => KLMA_60002_M9_misf_G1  (endoplasmic reticulum)

6700. KLMA 60002 M9 GPImisfoldII
   KLMA_60002_M9_misf_G3 => KLMA_60002_M9_misf_G4  (endoplasmic reticulum)

6701. KLMA_60002_M9_Survaliancecplx formation of misfoled protein_Yos9p_Hrd3p_Hrd1p_Usa1p_Der1p
   KLMA_60002_M9_misf_G4 => KLMA_60002_M9_misf_G5  (endoplasmic reticulum)

6702. KLMA_60002_degradation_misfolding_c
   KLMA 60002 misfolding => KLMA 60002 subunit  (cytoplasm)

6703. r_KLMA_60002_subunit_degradation
   681 ATP + 681 H2O + KLMA 60002 subunit => 681 H+ + 681 ADP + 681 phosphate + 38 L-glycine + 40 L-serine + 22 L-glutamate + 17 L-glutamine + 38 L-aspartate + 32 L-alanine + 23 L-asparagine + 15 L-arginine + 39 L-threonine + 10 L-cysteine + 6 L-tryptophan + 15 L-methionine + 37 L-leucine + 38 L-valine + 39 L-isoleucine + 37 L-lysine + 28 L-proline + 11 L-histidine + 14 L-phenylalanine + 26 L-tyrosine  (cytoplasm)

6704. KLMA 60002 M9 cycle accumulation
   KLMA_60002_M9_misf => KLMA_60002_M9_misf2  (endoplasmic reticulum)

6705. KLMA 60002 M8 GLNG Golgi N linked glycosylation I sec Och1p complex
   GDP-alpha-D-mannose[Golgi] + KLMA 60002 M8[Golgi] => GDP[Golgi] + KLMA 60002 M8 GNG G1[Golgi]  (Golgi)

6706. KLMA 60002 M8 GLNG Golgi N linked glycosylation II sec MPOLI complex
   GDP-alpha-D-mannose[Golgi] + KLMA 60002 M8 GNG G1[Golgi] => GDP[Golgi] + KLMA 60002 M8 GNG G2[Golgi]  (Golgi)

6707. KLMA 60002 M8 GLNG Golgi N linked glycosylation III sec MPoLII complex
   7.8 GDP-alpha-D-mannose[Golgi] + KLMA 60002 M8 GNG G2[Golgi] => 7.8 GDP[Golgi] + KLMA 60002 M8 GNG G3[Golgi]  (Golgi)

6708. KLMA 60002 M8 GLNG Golgi N linked glycosylation II sec Mnn1p Mnn2p Mnn5p complex
   GDP-alpha-D-mannose[Golgi] + KLMA 60002 M8 GNG G3[Golgi] => GDP[Golgi] + KLMA 60002 M8 GNG G4[Golgi]  (Golgi)

6709. KLMA_60002_M8_GNG_G4 Mature
   KLMA 60002 M8 GNG G4[Golgi] => KLMA 60002 M8 GNG G4 mature[Golgi]  (Golgi)

6710. KLMA 60009 M9 ERAD2B
   KLMA_60009_M9_misf => KLMA_60009_M9_misf_G1  (endoplasmic reticulum)

6711. KLMA 60009 M9 GPImisfoldII
   KLMA_60009_M9_misf_G3 => KLMA_60009_M9_misf_G4  (endoplasmic reticulum)

6712. KLMA 60009 M9 sec Cue1p Ubc6p Ubc7p Hrd1p Hrd3p Der1p complex
   KLMA_60009_M9_misf_G4 => KLMA_60009_M9_misf_G5  (endoplasmic reticulum)

6713. KLMA 60009 M9 ERADM2 sec Cue1p Ubc6p Ubc7p Doa10p complex
   KLMA_60009_M9_misf_G4 => KLMA_60009_M9_misf_G5  (endoplasmic reticulum)

6714. KLMA_60009_degradation_misfolding_c
   KLMA 60009 misfolding => KLMA 60009 subunit  (cytoplasm)

6715. r_KLMA_60009_subunit_degradation
   756 ATP + 756 H2O + KLMA 60009 subunit => 756 H+ + 756 ADP + 756 phosphate + 22 L-glycine + 41 L-serine + 23 L-glutamate + 13 L-glutamine + 26 L-aspartate + 24 L-alanine + 20 L-asparagine + 19 L-arginine + 34 L-threonine + 8 L-cysteine + 19 L-tryptophan + 18 L-methionine + 67 L-leucine + 38 L-valine + 54 L-isoleucine + 31 L-lysine + 27 L-proline + 22 L-histidine + 46 L-phenylalanine + 31 L-tyrosine  (cytoplasm)

6716. KLMA 60009 M9 cycle accumulation
   KLMA_60009_M9_misf => KLMA_60009_M9_misf2  (endoplasmic reticulum)

6717. KLMA 60009 M8 GLNG Golgi N linked glycosylation I sec Och1p complex
   2 GDP-alpha-D-mannose[Golgi] + KLMA 60009 M8[Golgi] => 2 GDP[Golgi] + KLMA 60009 M8 GNG G1[Golgi]  (Golgi)

6718. KLMA 60009 M8 GLNG Golgi N linked glycosylation II sec MPOLI complex
   2 GDP-alpha-D-mannose[Golgi] + KLMA 60009 M8 GNG G1[Golgi] => 2 GDP[Golgi] + KLMA 60009 M8 GNG G2[Golgi]  (Golgi)

6719. KLMA 60009 M8 GLNG Golgi N linked glycosylation III sec MPoLII complex
   15.6 GDP-alpha-D-mannose[Golgi] + KLMA 60009 M8 GNG G2[Golgi] => 15.6 GDP[Golgi] + KLMA 60009 M8 GNG G3[Golgi]  (Golgi)

6720. KLMA 60009 M8 GLNG Golgi N linked glycosylation II sec Mnn1p Mnn2p Mnn5p complex
   2 GDP-alpha-D-mannose[Golgi] + KLMA 60009 M8 GNG G3[Golgi] => 2 GDP[Golgi] + KLMA 60009 M8 GNG G4[Golgi]  (Golgi)

6721. KLMA_60009_M8_GNG_G4 Mature
   KLMA 60009 M8 GNG G4[Golgi] => KLMA 60009 M8 GNG G4 mature[Golgi]  (Golgi)

6722. KLMA 60036 M9 ERAD2B
   KLMA_60036_M9_misf => KLMA_60036_M9_misf_G1  (endoplasmic reticulum)

6723. KLMA 60036 M9 GPImisfoldII
   KLMA_60036_M9_misf_G3 => KLMA_60036_M9_misf_G4  (endoplasmic reticulum)

6724. KLMA_60036_M9_Survaliancecplx formation of misfoled protein_Yos9p_Hrd3p_Hrd1p_Usa1p_Der1p
   KLMA_60036_M9_misf_G4 => KLMA_60036_M9_misf_G5  (endoplasmic reticulum)

6725. KLMA_60036_degradation_misfolding_c
   KLMA 60036 misfolding => KLMA 60036 subunit  (cytoplasm)

6726. r_KLMA_60036_subunit_degradation
   1310 ATP + 1310 H2O + KLMA 60036 subunit => 1310 H+ + 1310 ADP + 1310 phosphate + 62 L-glycine + 129 L-serine + 47 L-glutamate + 32 L-glutamine + 62 L-aspartate + 51 L-alanine + 63 L-asparagine + 67 L-arginine + 49 L-threonine + 5 L-cysteine + 13 L-tryptophan + 33 L-methionine + 91 L-leucine + 46 L-valine + 65 L-isoleucine + 37 L-lysine + 42 L-proline + 28 L-histidine + 55 L-phenylalanine + 32 L-tyrosine  (cytoplasm)

6727. KLMA 60036 M9 cycle accumulation
   KLMA_60036_M9_misf => KLMA_60036_M9_misf2  (endoplasmic reticulum)

6728. KLMA 60036 M8 GLNG Golgi N linked glycosylation I sec Och1p complex
   10 GDP-alpha-D-mannose[Golgi] + KLMA 60036 M8[Golgi] => 10 GDP[Golgi] + KLMA 60036 M8 GNG G1[Golgi]  (Golgi)

6729. KLMA 60036 M8 GLNG Golgi N linked glycosylation II sec MPOLI complex
   10 GDP-alpha-D-mannose[Golgi] + KLMA 60036 M8 GNG G1[Golgi] => 10 GDP[Golgi] + KLMA 60036 M8 GNG G2[Golgi]  (Golgi)

6730. KLMA 60036 M8 GLNG Golgi N linked glycosylation III sec MPoLII complex
   78 GDP-alpha-D-mannose[Golgi] + KLMA 60036 M8 GNG G2[Golgi] => 78 GDP[Golgi] + KLMA 60036 M8 GNG G3[Golgi]  (Golgi)

6731. KLMA 60036 M8 GLNG Golgi N linked glycosylation II sec Mnn1p Mnn2p Mnn5p complex
   10 GDP-alpha-D-mannose[Golgi] + KLMA 60036 M8 GNG G3[Golgi] => 10 GDP[Golgi] + KLMA 60036 M8 GNG G4[Golgi]  (Golgi)

6732. KLMA_60036_M8_GNG_G4 Mature
   KLMA 60036 M8 GNG G4[Golgi] => KLMA 60036 M8 GNG G4 mature[Golgi]  (Golgi)

6733. KLMA 60037 GPI G6 M9 ERAD2B
   KLMA_60037_GPI_G6_M9_misf => KLMA_60037_GPI_G6_M9_misf_G1  (endoplasmic reticulum)

6734. KLMA_60037_GPI_G6_M9_Survaliancecplx formation of misfoled protein_Yos9p_Hrd3p_Hrd1p_Usa1p_Der1p
   KLMA_60037_GPI_G6_M9_misf_G4 => KLMA_60037_GPI_G6_M9_misf_G5  (endoplasmic reticulum)

6735. KLMA_60037_degradation_misfolding_c
   KLMA 60037 misfolding => KLMA 60037 subunit  (cytoplasm)

6736. r_KLMA_60037_subunit_degradation
   2896 ATP + 2896 H2O + KLMA 60037 subunit => 2896 H+ + 2896 ADP + 2896 phosphate + 132 L-glycine + 172 L-serine + 164 L-glutamate + 63 L-glutamine + 112 L-aspartate + 165 L-alanine + 118 L-asparagine + 103 L-arginine + 133 L-threonine + 23 L-cysteine + 15 L-tryptophan + 47 L-methionine + 210 L-leucine + 183 L-valine + 146 L-isoleucine + 125 L-lysine + 109 L-proline + 40 L-histidine + 90 L-phenylalanine + 79 L-tyrosine  (cytoplasm)

6737. KLMA 60037 GPI G6 M9 cycle accumulation
   KLMA_60037_GPI_G6_M9_misf => KLMA_60037_GPI_G6_M9_misf2  (endoplasmic reticulum)

6738. KLMA 60037 GPI G6 M8 GLNG Golgi N linked glycosylation I sec Och1p complex
   7 GDP-alpha-D-mannose[Golgi] + KLMA 60037 GPI G6 M8[Golgi] => 7 GDP[Golgi] + KLMA 60037 GPI G6 M8 GNG G1[Golgi]  (Golgi)

6739. KLMA 60037 GPI G6 M8 GLNG Golgi N linked glycosylation II sec MPOLI complex
   7 GDP-alpha-D-mannose[Golgi] + KLMA 60037 GPI G6 M8 GNG G1[Golgi] => 7 GDP[Golgi] + KLMA 60037 GPI G6 M8 GNG G2[Golgi]  (Golgi)

6740. KLMA 60037 GPI G6 M8 GLNG Golgi N linked glycosylation III sec MPoLII complex
   54.6 GDP-alpha-D-mannose[Golgi] + KLMA 60037 GPI G6 M8 GNG G2[Golgi] => 54.6 GDP[Golgi] + KLMA 60037 GPI G6 M8 GNG G3[Golgi]  (Golgi)

6741. KLMA 60037 GPI G6 M8 GLNG Golgi N linked glycosylation II sec Mnn1p Mnn2p Mnn5p complex
   7 GDP-alpha-D-mannose[Golgi] + KLMA 60037 GPI G6 M8 GNG G3[Golgi] => 7 GDP[Golgi] + KLMA 60037 GPI G6 M8 GNG G4[Golgi]  (Golgi)

6742. KLMA_60037_GPI_G6_M8_GNG_G4 Mature
   KLMA 60037 GPI G6 M8 GNG G4[Golgi] => KLMA 60037 GPI G6 M8 GNG G4 mature[Golgi]  (Golgi)

6743. KLMA 60040 M9 ERAD2B
   KLMA_60040_M9_misf => KLMA_60040_M9_misf_G1  (endoplasmic reticulum)

6744. KLMA 60040 M9 GPImisfoldII
   KLMA_60040_M9_misf_G3 => KLMA_60040_M9_misf_G4  (endoplasmic reticulum)

6745. KLMA_60040_M9_Survaliancecplx formation of misfoled protein_Yos9p_Hrd3p_Hrd1p_Usa1p_Der1p
   KLMA_60040_M9_misf_G4 => KLMA_60040_M9_misf_G5  (endoplasmic reticulum)

6746. KLMA_60040_degradation_misfolding_c
   KLMA 60040 misfolding => KLMA 60040 subunit  (cytoplasm)

6747. r_KLMA_60040_subunit_degradation
   516 ATP + 516 H2O + KLMA 60040 subunit => 516 H+ + 516 ADP + 516 phosphate + 22 L-glycine + 37 L-serine + 18 L-glutamate + 13 L-glutamine + 21 L-aspartate + 20 L-alanine + 15 L-asparagine + 25 L-arginine + 13 L-threonine + 8 L-cysteine + 13 L-tryptophan + 12 L-methionine + 43 L-leucine + 22 L-valine + 31 L-isoleucine + 14 L-lysine + 17 L-proline + 6 L-histidine + 19 L-phenylalanine + 29 L-tyrosine  (cytoplasm)

6748. KLMA 60040 M9 cycle accumulation
   KLMA_60040_M9_misf => KLMA_60040_M9_misf2  (endoplasmic reticulum)

6749. KLMA 60040 M8 GLNG Golgi N linked glycosylation I sec Och1p complex
   GDP-alpha-D-mannose[Golgi] + KLMA 60040 M8[Golgi] => GDP[Golgi] + KLMA 60040 M8 GNG G1[Golgi]  (Golgi)

6750. KLMA 60040 M8 GLNG Golgi N linked glycosylation II sec MPOLI complex
   GDP-alpha-D-mannose[Golgi] + KLMA 60040 M8 GNG G1[Golgi] => GDP[Golgi] + KLMA 60040 M8 GNG G2[Golgi]  (Golgi)

6751. KLMA 60040 M8 GLNG Golgi N linked glycosylation III sec MPoLII complex
   7.8 GDP-alpha-D-mannose[Golgi] + KLMA 60040 M8 GNG G2[Golgi] => 7.8 GDP[Golgi] + KLMA 60040 M8 GNG G3[Golgi]  (Golgi)

6752. KLMA 60040 M8 GLNG Golgi N linked glycosylation II sec Mnn1p Mnn2p Mnn5p complex
   GDP-alpha-D-mannose[Golgi] + KLMA 60040 M8 GNG G3[Golgi] => GDP[Golgi] + KLMA 60040 M8 GNG G4[Golgi]  (Golgi)

6753. KLMA_60040_M8_GNG_G4 Mature
   KLMA 60040 M8 GNG G4[Golgi] => KLMA 60040 M8 GNG G4 mature[Golgi]  (Golgi)

6754. KLMA 60041 M9 ERAD2B
   KLMA_60041_M9_misf => KLMA_60041_M9_misf_G1  (endoplasmic reticulum)

6755. KLMA 60041 M9 GPImisfoldII
   KLMA_60041_M9_misf_G3 => KLMA_60041_M9_misf_G4  (endoplasmic reticulum)

6756. KLMA_60041_M9_Survaliancecplx formation of misfoled protein_Yos9p_Hrd3p_Hrd1p_Usa1p_Der1p
   KLMA_60041_M9_misf_G4 => KLMA_60041_M9_misf_G5  (endoplasmic reticulum)

6757. KLMA_60041_degradation_misfolding_c
   KLMA 60041 misfolding => KLMA 60041 subunit  (cytoplasm)

6758. r_KLMA_60041_subunit_degradation
   422 ATP + 422 H2O + KLMA 60041 subunit => 422 H+ + 422 ADP + 422 phosphate + 17 L-glycine + 29 L-serine + 10 L-glutamate + 14 L-glutamine + 13 L-aspartate + 50 L-alanine + 13 L-asparagine + 12 L-arginine + 22 L-threonine + 5 L-cysteine + 7 L-tryptophan + 12 L-methionine + 23 L-leucine + 14 L-valine + 21 L-isoleucine + 16 L-lysine + 14 L-proline + 7 L-histidine + 16 L-phenylalanine + 11 L-tyrosine  (cytoplasm)

6759. KLMA 60041 M9 cycle accumulation
   KLMA_60041_M9_misf => KLMA_60041_M9_misf2  (endoplasmic reticulum)

6760. KLMA 60041 M8 GLNG Golgi N linked glycosylation I sec Och1p complex
   GDP-alpha-D-mannose[Golgi] + KLMA 60041 M8[Golgi] => GDP[Golgi] + KLMA 60041 M8 GNG G1[Golgi]  (Golgi)

6761. KLMA 60041 M8 GLNG Golgi N linked glycosylation II sec MPOLI complex
   GDP-alpha-D-mannose[Golgi] + KLMA 60041 M8 GNG G1[Golgi] => GDP[Golgi] + KLMA 60041 M8 GNG G2[Golgi]  (Golgi)

6762. KLMA 60041 M8 GLNG Golgi N linked glycosylation III sec MPoLII complex
   7.8 GDP-alpha-D-mannose[Golgi] + KLMA 60041 M8 GNG G2[Golgi] => 7.8 GDP[Golgi] + KLMA 60041 M8 GNG G3[Golgi]  (Golgi)

6763. KLMA 60041 M8 GLNG Golgi N linked glycosylation II sec Mnn1p Mnn2p Mnn5p complex
   GDP-alpha-D-mannose[Golgi] + KLMA 60041 M8 GNG G3[Golgi] => GDP[Golgi] + KLMA 60041 M8 GNG G4[Golgi]  (Golgi)

6764. KLMA_60041_M8_GNG_G4 Mature
   KLMA 60041 M8 GNG G4[Golgi] => KLMA 60041 M8 GNG G4 mature[Golgi]  (Golgi)

6765. KLMA 60055 M9 ERAD2B
   KLMA_60055_M9_misf => KLMA_60055_M9_misf_G1  (endoplasmic reticulum)

6766. KLMA 60055 M9 GPImisfoldII
   KLMA_60055_M9_misf_G3 => KLMA_60055_M9_misf_G4  (endoplasmic reticulum)

6767. KLMA 60055 M9 sec Cue1p Ubc6p Ubc7p Hrd1p Hrd3p Der1p complex
   KLMA_60055_M9_misf_G4 => KLMA_60055_M9_misf_G5  (endoplasmic reticulum)

6768. KLMA 60055 M9 ERADM2 sec Cue1p Ubc6p Ubc7p Doa10p complex
   KLMA_60055_M9_misf_G4 => KLMA_60055_M9_misf_G5  (endoplasmic reticulum)

6769. KLMA_60055_degradation_misfolding_c
   KLMA 60055 misfolding => KLMA 60055 subunit  (cytoplasm)

6770. r_KLMA_60055_subunit_degradation
   634 ATP + 634 H2O + KLMA 60055 subunit => 634 H+ + 634 ADP + 634 phosphate + 19 L-glycine + 19 L-serine + 19 L-glutamate + 11 L-glutamine + 7 L-aspartate + 16 L-alanine + 23 L-asparagine + 21 L-arginine + 27 L-threonine + 9 L-cysteine + 18 L-tryptophan + 21 L-methionine + 57 L-leucine + 32 L-valine + 58 L-isoleucine + 17 L-lysine + 29 L-proline + 11 L-histidine + 48 L-phenylalanine + 27 L-tyrosine  (cytoplasm)

6771. KLMA 60055 M9 cycle accumulation
   KLMA_60055_M9_misf => KLMA_60055_M9_misf2  (endoplasmic reticulum)

6772. KLMA 60055 M8 GLNG Golgi N linked glycosylation I sec Och1p complex
   GDP-alpha-D-mannose[Golgi] + KLMA 60055 M8[Golgi] => GDP[Golgi] + KLMA 60055 M8 GNG G1[Golgi]  (Golgi)

6773. KLMA 60055 M8 GLNG Golgi N linked glycosylation II sec MPOLI complex
   GDP-alpha-D-mannose[Golgi] + KLMA 60055 M8 GNG G1[Golgi] => GDP[Golgi] + KLMA 60055 M8 GNG G2[Golgi]  (Golgi)

6774. KLMA 60055 M8 GLNG Golgi N linked glycosylation III sec MPoLII complex
   7.8 GDP-alpha-D-mannose[Golgi] + KLMA 60055 M8 GNG G2[Golgi] => 7.8 GDP[Golgi] + KLMA 60055 M8 GNG G3[Golgi]  (Golgi)

6775. KLMA 60055 M8 GLNG Golgi N linked glycosylation II sec Mnn1p Mnn2p Mnn5p complex
   GDP-alpha-D-mannose[Golgi] + KLMA 60055 M8 GNG G3[Golgi] => GDP[Golgi] + KLMA 60055 M8 GNG G4[Golgi]  (Golgi)

6776. KLMA_60055_M8_GNG_G4 Mature
   KLMA 60055 M8 GNG G4[Golgi] => KLMA 60055 M8 GNG G4 mature[Golgi]  (Golgi)

6777. KLMA_60067_ERAD2B
   KLMA_60067_misf => KLMA_60067_misf_G1  (endoplasmic reticulum)

6778. KLMA_60067_ER no real function3
   KLMA_60067_misf_G1 => KLMA_60067_misf_G2  (endoplasmic reticulum)

6779. KLMA_60067_ER no real function4
   KLMA_60067_misf_G2 => KLMA_60067_misf_G3  (endoplasmic reticulum)

6780. KLMA 60067 GPImisfoldII
   KLMA_60067_misf_G3 => KLMA_60067_misf_G4  (endoplasmic reticulum)

6781. KLMA 60067 sec Cue1p Ubc6p Ubc7p Hrd1p Hrd3p Der1p complex
   KLMA_60067_misf_G4 => KLMA_60067_misf_G5  (endoplasmic reticulum)

6782. KLMA_60067_ERADM2_sec_Cue1p_Ubc6p_Ubc7p_Doa10p_complex
   KLMA_60067_misf_G4 => KLMA_60067_misf_G5  (endoplasmic reticulum)

6783. KLMA 60067 ERAD sec Dsk2p Rad23p Uba1p complex
   KLMA 60067 misf G6 => KLMA 60067 misfolding  (cytoplasm)

6784. KLMA_60067_degradation_misfolding_c
   KLMA 60067 misfolding => KLMA 60067 subunit  (cytoplasm)

6785. r_KLMA_60067_subunit_degradation
   804 ATP + 804 H2O + KLMA 60067 subunit => 804 H+ + 804 ADP + 804 phosphate + 23 L-glycine + 48 L-serine + 33 L-glutamate + 21 L-glutamine + 23 L-aspartate + 18 L-alanine + 30 L-asparagine + 42 L-arginine + 31 L-threonine + 8 L-cysteine + 5 L-tryptophan + 17 L-methionine + 88 L-leucine + 50 L-valine + 45 L-isoleucine + 32 L-lysine + 26 L-proline + 14 L-histidine + 34 L-phenylalanine + 32 L-tyrosine  (cytoplasm)

6786. KLMA_60067_cycle_accumulation
   KLMA_60067_misf => KLMA_60067_misf2  (endoplasmic reticulum)

6787. KLMA_60067 Mature
   KLMA_60067[Golgi] => KLMA 60067 mature[Golgi]  (Golgi)

6788. KLMA_60067_mature_GLER3_final demand
   KLMA_60067_mature => KLMA_60067_folding  (endoplasmic reticulum)

6789. KLMA 60070 OG M1 M9 ERAD2B
   KLMA_60070_OG_M1_M9_misf => KLMA_60070_OG_M1_M9_misf_G1  (endoplasmic reticulum)

6790. KLMA 60070 OG M1 M9 GPImisfoldII
   KLMA_60070_OG_M1_M9_misf_G3 => KLMA_60070_OG_M1_M9_misf_G4  (endoplasmic reticulum)

6791. KLMA_60070_OG_M1_M9_Survaliancecplx formation of misfoled protein_Yos9p_Hrd3p_Hrd1p_Usa1p_Der1p
   KLMA_60070_OG_M1_M9_misf_G4 => KLMA_60070_OG_M1_M9_misf_G5  (endoplasmic reticulum)

6792. KLMA_60070_degradation_misfolding_c
   KLMA 60070 misfolding => KLMA 60070 subunit  (cytoplasm)

6793. r_KLMA_60070_subunit_degradation
   908 ATP + 908 H2O + KLMA 60070 subunit => 908 H+ + 908 ADP + 908 phosphate + 30 L-glycine + 62 L-serine + 23 L-glutamate + 28 L-glutamine + 30 L-aspartate + 30 L-alanine + 31 L-asparagine + 36 L-arginine + 42 L-threonine + 8 L-cysteine + 13 L-tryptophan + 20 L-methionine + 83 L-leucine + 51 L-valine + 43 L-isoleucine + 42 L-lysine + 45 L-proline + 26 L-histidine + 35 L-phenylalanine + 22 L-tyrosine  (cytoplasm)

6794. KLMA 60070 OG M1 M9 cycle accumulation
   KLMA_60070_OG_M1_M9_misf => KLMA_60070_OG_M1_M9_misf2  (endoplasmic reticulum)

6795. KLMA 60070 OG M1 M8 GLNG Golgi N linked glycosylation I sec Och1p complex
   4 GDP-alpha-D-mannose[Golgi] + KLMA 60070 OG M1 M8[Golgi] => 4 GDP[Golgi] + KLMA 60070 OG M1 M8 GNG G1[Golgi]  (Golgi)

6796. KLMA 60070 OG M1 M8 GLNG Golgi N linked glycosylation II sec MPOLI complex
   4 GDP-alpha-D-mannose[Golgi] + KLMA 60070 OG M1 M8 GNG G1[Golgi] => 4 GDP[Golgi] + KLMA 60070 OG M1 M8 GNG G2[Golgi]  (Golgi)

6797. KLMA 60070 OG M1 M8 GLNG Golgi N linked glycosylation III sec MPoLII complex
   31.2 GDP-alpha-D-mannose[Golgi] + KLMA 60070 OG M1 M8 GNG G2[Golgi] => 31.2 GDP[Golgi] + KLMA 60070 OG M1 M8 GNG G3[Golgi]  (Golgi)

6798. KLMA 60070 OG M1 M8 GLNG Golgi N linked glycosylation II sec Mnn1p Mnn2p Mnn5p complex
   4 GDP-alpha-D-mannose[Golgi] + KLMA 60070 OG M1 M8 GNG G3[Golgi] => 4 GDP[Golgi] + KLMA 60070 OG M1 M8 GNG G4[Golgi]  (Golgi)

6799. KLMA 60070 OG M1 M8 GNG G4 GLOG Golgi O linked manosylation I sec Kre2p ktr1p ktr3p complex
   3 GDP-alpha-D-mannose[Golgi] + KLMA 60070 OG M1 M8 GNG G4[Golgi] => 3 GDP[Golgi] + KLMA 60070 OG M1 M8 GNG G4 GOG G1[Golgi]  (Golgi)

6800. KLMA 60070 OG M1 M8 GNG G4 GLOG Golgi O linked manosylation II sec Mnn1p complex
   2 GDP-alpha-D-mannose[Golgi] + KLMA 60070 OG M1 M8 GNG G4 GOG G1[Golgi] => 2 GDP[Golgi] + KLMA 60070 OG M1 M8 GNG G4 GOG G2[Golgi]  (Golgi)

6801. KLMA_60070_OG_M1_M8_GNG_G4_GOG_G2 Mature
   KLMA 60070 OG M1 M8 GNG G4 GOG G2[Golgi] => KLMA 60070 OG M1 M8 GNG G4 GOG G2 mature[Golgi]  (Golgi)

6802. KLMA_60073 folding into v
   KLMA 60073 peptide => KLMA 60073 folding  (vacuole)

6803. KLMA_60073 Misfolding
   KLMA 60073 folding => KLMA 60073 misfolding  (vacuole)

6804. KLMA_60073 Misfolding
   KLMA 60073 misfolding => KLMA 60073 subunit  (vacuole)

6805. KLMA_60074_ERAD2B
   KLMA_60074_misf => KLMA_60074_misf_G1  (endoplasmic reticulum)

6806. KLMA_60074_ER no real function3
   KLMA_60074_misf_G1 => KLMA_60074_misf_G2  (endoplasmic reticulum)

6807. KLMA_60074_ER no real function4
   KLMA_60074_misf_G2 => KLMA_60074_misf_G3  (endoplasmic reticulum)

6808. KLMA 60074 GPImisfoldII
   KLMA_60074_misf_G3 => KLMA_60074_misf_G4  (endoplasmic reticulum)

6809. KLMA_60074_Survaliancecplx formation of misfoled protein_Yos9p_Hrd3p_Hrd1p_Usa1p_Der1p
   KLMA_60074_misf_G4 => KLMA_60074_misf_G5  (endoplasmic reticulum)

6810. KLMA 60074 ERAD sec Dsk2p Rad23p Uba1p complex
   KLMA 60074 misf G6 => KLMA 60074 misfolding  (cytoplasm)

6811. KLMA_60074_degradation_misfolding_c
   KLMA 60074 misfolding => KLMA 60074 subunit  (cytoplasm)

6812. r_KLMA_60074_subunit_degradation
   755 ATP + 755 H2O + KLMA 60074 subunit => 755 H+ + 755 ADP + 755 phosphate + 47 L-glycine + 42 L-serine + 21 L-glutamate + 6 L-glutamine + 24 L-aspartate + 51 L-alanine + 21 L-asparagine + 14 L-arginine + 20 L-threonine + 8 L-cysteine + 10 L-tryptophan + 14 L-methionine + 67 L-leucine + 42 L-valine + 53 L-isoleucine + 41 L-lysine + 22 L-proline + 7 L-histidine + 39 L-phenylalanine + 33 L-tyrosine  (cytoplasm)

6813. KLMA_60074_cycle_accumulation
   KLMA_60074_misf => KLMA_60074_misf2  (endoplasmic reticulum)

6814. KLMA_60074 Mature
   KLMA_60074[Golgi] => KLMA 60074 mature[Golgi]  (Golgi)

6815. KLMA_60077_DSB_PDI_II_PDI1_ERV2_Ero1p_complex Formation of folding complex with Kar2ATP and disulfide bond formation
   PDI-ox + KLMA_60077_Kar2ATPcplx => PDI + KLMA_60077_DSB  (endoplasmic reticulum)

6816. KLMA_60077_DSB_ER no real function3
   KLMA_60077_DSB_misf_G1 => KLMA_60077_DSB_misf_G2  (endoplasmic reticulum)

6817. KLMA_60077_DSB_ER no real function4
   KLMA_60077_DSB_misf_G2 => KLMA_60077_DSB_misf_G3  (endoplasmic reticulum)

6818. KLMA 60077 DSB GPImisfoldII
   KLMA_60077_DSB_misf_G3 => KLMA_60077_DSB_misf_G4  (endoplasmic reticulum)

6819. KLMA_60077_DSB_Survaliancecplx formation of misfoled protein_Yos9p_Hrd3p_Hrd1p_Usa1p_Der1p
   KLMA_60077_DSB_misf_G4 => KLMA_60077_DSB_misf_G5  (endoplasmic reticulum)

6820. KLMA 60077 DSB ERAD sec Dsk2p Rad23p Uba1p complex
   KLMA 60077 DSB misf G6 => KLMA 60077 misfolding  (cytoplasm)

6821. KLMA_60077_degradation_misfolding_c
   KLMA 60077 misfolding => KLMA 60077 subunit  (cytoplasm)

6822. r_KLMA_60077_subunit_degradation
   135 ATP + 135 H2O + KLMA 60077 subunit => 135 H+ + 135 ADP + 135 phosphate + 5 L-glycine + 5 L-serine + 5 L-glutamate + 2 L-glutamine + 8 L-aspartate + 16 L-alanine + 5 L-asparagine + L-arginine + 4 L-threonine + 2 L-cysteine + L-tryptophan + 5 L-methionine + 5 L-leucine + 12 L-valine + 6 L-isoleucine + 10 L-lysine + 4 L-proline + 7 L-phenylalanine + 2 L-tyrosine  (cytoplasm)

6823. KLMA_60077_DSB Mature
   KLMA 60077 DSB[Golgi] => KLMA 60077 DSB mature[Golgi]  (Golgi)

6824. KLMA_60086 folding into p
   KLMA 60086 peptide => KLMA 60086 folding  (peroxisome)

6825. KLMA_60086 Misfolding
   KLMA 60086 folding => KLMA 60086 misfolding  (peroxisome)